Terpenoid backbone biosynthesis in Staphylococcus aureus LAC
Subsystem of 867914.5 (emmamglass/PATHGENN), a genome-scale metabolic model of Staphylococcus aureus LAC. It holds 12 reactions and 11 genes.
The model file names no subsystems; reactions are grouped by the subsystem or pathway that their identifiers have in BiGG, VMH, KEGG or MetaCyc, so a group may be only a fragment of its pathway.
Gene identifiers with a prefix, such as sth:STH1670, appear to be sequence matches in KEGG and can belong to other species.

reaction | equation | compartment | EC | gene rule | PMID
rxn26481_c: (E)-4-hydroxy-3-methylbut-2-en-1-yl diphosphate reductase | 1-Hydroxy-2-methyl-2-butenyl 4-diphosphate + NADH + H+ => H2O + NAD + DMAPP | cytosol | 1.17.1.2 | sth:STH1670 or piv:NCTC13079_00754 | -
rxn19936_c: Isopentenylpyrophosphate Isomerase | Isopentenyldiphosphate <=> DMAPP | cytosol | 5.3.3.2 | sac:SACOL2341 | -
rxn38135_c: (2E,6E)-farnesyl diphosphate synthetase | Isopentenyldiphosphate + DMAPP => PPi + H+ + Geranyldiphosphate | cytosol | 2.5.1.1 | sac:SACOL1566 | -
rxn38104_c: (2E,6E)-farnesyl diphosphate synthase | Geranyldiphosphate + Isopentenyldiphosphate => PPi + H+ + Farnesyldiphosphate | cytosol | 2.5.1.10 | sac:SACOL1566 | -
rxn29019_c: Heppp Synthase | 4 Isopentenyldiphosphate + Farnesyldiphosphate => all-trans-Heptaprenyl diphosphate + 4 PPi + 4 H+ | cytosol | 2.5.1.30 | sje:AAV35_14170 or sau:SA1302 | -
rxn38099_c: Trans,Trans-Farnesyl-Diphosphate:Isopentenyl-Diphosphate Farnesyltranstransferase | Isopentenyldiphosphate + Farnesyldiphosphate => PPi + H+ + Geranylgeranyl diphosphate | cytosol | 2.5.1.29 | sac:SACOL1566 | -
rxn19956_c: (E)-4-hydroxy-3-methylbut-2-en-1-yl diphosphate reductase | NADPH + H+ + 1-Hydroxy-2-methyl-2-butenyl 4-diphosphate => H2O + NADP + Isopentenyldiphosphate | cytosol | 1.17.1.2 | sth:STH1670 or piv:NCTC13079_00754 | -
rxn32376_c: Di-Trans,Poly-Cis-Decaprenyl-Diphosphate:Isopentenyl-Diphosphate | trans,trans,cis-Geranylgeranyl diphosphate + 7 Isopentenyldiphosphate => 7 PPi + 7 H+ + Bactoprenyl diphosphate | cytosol | 2.5.1.31 | sam:MW1143 | -
rxn27525_c: Cdp-Me Kinase | 4--cytidine5-diphospho-2-C-methyl-D-erythritol + ATP <=> 2-phospho-4--cytidine5-diphospho-2-C-methyl-D-erythritol + ADP + H+ | cytosol | 2.7.1.148 | sau:SA0453 | -
rxn37685_c: Hydroxymethylglutaryl-Coa Reductase | Mevalonic acid + 2 NAD + CoA <=> 2 NADH + 2 H+ + HMG-CoA | cytosol | 1.1.1.88 | sac:SACOL2560 | -
rxn20592_c: Atp:(R)-5-Phosphomevalonate Phosphotransferase | 5-phosphomevalonate + ATP + H+ <=> ADP + 5-diphosphomevalonate | cytosol | 2.7.4.2 | sax:USA300HOU_0585 | -
rxn00829_c: Atp:(R)-5-Diphosphomevalonate Carboxy-Lyase (Adding Atp; Isopentenyl-Diphosphate-Forming) | 5-diphosphomevalonate + ATP => Isopentenyldiphosphate + ADP + Phosphate + CO2 | cytosol | 4.1.1.33 | sam:MW0546 | -